Methane metabolism in an organism or community that the file does not name
Subsystem of model_spneumoniaeR6 (BioSystemsUM/biomeneco), a genome-scale metabolic model of an organism or community that the file does not name. It holds 11 reactions and 21 genes.

1. ATP+Acetate<=>ADP+Acetylphosphate (R00315_C3_in), EC 2.7.2.1
   ATP + Acetate ⇌ Acetyl phosphate + ADP  (inlasmic)
   Genes: ackA
   KEGG R00315

2. CoA+Acetylphosphate<=>Acetyl-CoA+Orthophosphate (R00230_C3_in), EC 2.3.1.8
   CoA + Acetyl phosphate ⇌ Acetyl-CoA + Orthophosphate  (inlasmic)
   Genes: pta
   KEGG R00230

3. ATP+beta-D-Fructose6-phosphate=>ADP+beta-D-Fructose1,6-bisphosphate (R04779_C3_in), EC 2.7.1.11
   beta-D-Fructose 6-phosphate + ATP → ADP + beta-D-Fructose 1,6-bisphosphate  (inlasmic)
   Genes: pfkA or fruB or lacC
   KEGG R04779

4. 5,10-Methylenetetrahydrofolate+Glycine+H2O=>Tetrahydrofolate+L-Serine (R00945_C3_in), EC 2.1.2.1
   H2O + 5,10-Methylenetetrahydrofolate + Glycine → Tetrahydrofolate + L-Serine  (inlasmic)
   Genes: glyA
   KEGG R00945

5. 2-Phospho-D-glycerate<=>3-Phospho-D-glycerate (R01518_C3_in), EC 5.4.2.1
   2-Phospho-D-glycerate ⇌ 3-Phospho-D-glycerate  (inlasmic)
   Genes: gpmB or gpmB or gpmA
   KEGG R01518

6. ATP+H2O=>ADP+Orthophosphate (R00086_C3_in), EC 3.6.1.15, 3.6.1.3, 3.6.1.5, 3.6.1.8, 3.6.3.14, 3.6.4.1
   H2O + ATP → Orthophosphate + ADP  (inlasmic)
   Genes: atpC or atpD or trkH or atpB or atpH or atpF or atpE or atpA or atpG
   KEGG R00086

7. 5,10-Methylenetetrahydrofolate+NADPH+H+=>5-Methyltetrahydrofolate+NADP+ (R01224_C3_in), EC 1.5.1.20
   H+ + 5,10-Methylenetetrahydrofolate + NADPH → NADP+ + 5-Methyltetrahydrofolate  (inlasmic)
   Genes: metF
   KEGG R01224

8. 5,10-Methylenetetrahydrofolate+NADH+H+=>5-Methyltetrahydrofolate+NAD+ (R07168_C3_in), EC 1.5.1.20
   NADH + H+ + 5,10-Methylenetetrahydrofolate → 5-Methyltetrahydrofolate + NAD+  (inlasmic)
   Genes: metF
   KEGG R07168

9. 2-Phospho-D-glycerate<=>Phosphoenolpyruvate+H2O (R00658_C3_in), EC 4.2.1.11
   2-Phospho-D-glycerate ⇌ H2O + Phosphoenolpyruvate  (inlasmic)
   Genes: eno
   KEGG R00658

10. AMP+Phosphoenolpyruvate+Orthophosphate=>ATP+Pyruvate+H2O (R00199_C3_in), EC 2.7.9.2
   AMP + Phosphoenolpyruvate + Orthophosphate → H2O + Pyruvate + ATP  (inlasmic)
   Genes: spr0704
   KEGG R00199

11. H2O+Phosphoenolpyruvate+CO2=>Orthophosphate+Oxaloacetate (R00345_C3_in), EC 4.1.1.31
   H2O + Phosphoenolpyruvate + CO2 → Oxaloacetate + Orthophosphate  (inlasmic)
   Genes: ppc
   KEGG R00345

Genes: ackA, spr0704, ppc, pfkA, fruB, lacC, pta, glyA, gpmB, gpmA, atpC, atpD, trkH, atpB, atpH, atpF, atpE, atpA, atpG, metF, eno